One subsystem of VYCS01-draft (chinnyy/Gapseq_sponge_MAGs), a genome-scale metabolic model of an organism or community that the file does not name: 40 reactions and 5 genes.

1. (S)-3-Hydroxybutanoyl-CoA:NAD+ oxidoreductase, EC 1.1.1.35
   NAD + (S)-3-Hydroxybutyryl-CoA ⇌ H+ + NADH + Acetoacetyl-CoA  (cytosol)
   Genes: contig_1_990876_989896

2. (S)-3-Hydroxyhexadecanoyl-CoA:NAD+ oxidoreductase, EC 1.1.1.35
   NAD + (S)-3-Hydroxyhexadecanoyl-CoA ⇌ H+ + NADH + 3-Oxopalmitoyl-CoA  (cytosol)
   Genes: contig_1_990876_989896

3. myristoyl-CoA:acetylCoA C-myristoyltransferase, EC 2.3.1.16
   Acetyl-CoA + Myristoyl-CoA ⇌ CoA + 3-Oxopalmitoyl-CoA  (cytosol)
   Genes: contig_1_602206_603249 or contig_1_602161_602661

4. (S)-3-Hydroxydodecanoyl-CoA:NAD+ oxidoreductase, EC 1.1.1.35
   NAD + (S)-3-Hydroxydodecanoyl-CoA ⇌ H+ + NADH + 3-Oxododecanoyl-CoA  (cytosol)
   Genes: contig_1_990876_989896

5. Decanoyl-CoA:acetyl-CoA C-acyltransferase, EC 2.3.1.16
   Acetyl-CoA + Decanoyl-CoA ⇌ CoA + 3-Oxododecanoyl-CoA  (cytosol)
   Genes: contig_1_602206_603249 or contig_1_602161_602661

6. (S)-Hydroxydecanoyl-CoA:NAD+ oxidoreductase, EC 1.1.1.35
   NAD + (S)-Hydroxydecanoyl-CoA ⇌ H+ + NADH + 3-Oxodecanoyl-CoA  (cytosol)
   Genes: contig_1_990876_989896

7. Octanoyl-CoA:acetyl-CoA C-acyltransferase, EC 2.3.1.16
   Acetyl-CoA + Octanoyl-CoA ⇌ CoA + 3-Oxodecanoyl-CoA  (cytosol)
   Genes: contig_1_602206_603249 or contig_1_602161_602661

8. (S)-Hydroxyoctanoyl-CoA:NAD+ oxidoreductase, EC 1.1.1.35
   NAD + (S)-Hydroxyoctanoyl-CoA ⇌ H+ + NADH + 3-Oxooctanoyl-CoA  (cytosol)
   Genes: contig_1_990876_989896

9. Hexanoyl-CoA:acetyl-CoA C-acyltransferase, EC 2.3.1.16
   Acetyl-CoA + Hexanoyl-CoA ⇌ CoA + 3-Oxooctanoyl-CoA  (cytosol)
   Genes: contig_1_602206_603249 or contig_1_602161_602661

10. (S)-Hydroxyhexanoyl-CoA:NAD+ oxidoreductase, EC 1.1.1.35
   NAD + (S)-Hydroxyhexanoyl-CoA ⇌ H+ + NADH + 3-Oxohexanoyl-CoA  (cytosol)
   Genes: contig_1_990876_989896

11. butanoyl-CoA:acetyl-CoA C-butanoyltransferase, EC 2.3.1.16
   Acetyl-CoA + Butyryl-CoA ⇌ CoA + 3-Oxohexanoyl-CoA  (cytosol)
   Genes: contig_1_602206_603249 or contig_1_602161_602661

12. 3alpha,7alpha,24-trihydroxy-5beta-cholestanoyl-CoA:NAD+ oxidoreductase, EC 1.1.1.35
   NAD + 3alpha,7alpha,24-Trihydroxy-5beta-cholestanoyl-CoA ⇌ H+ + NADH + 3alpha,7alpha-Dihydroxy-5beta-24-oxocholestanoyl-CoA  (cytosol)
   Genes: contig_1_990876_989896

13. acetyl-CoA C-acyltransferase, putative / 3-ketoacyl-CoA thiolase, putative, EC 2.3.1.16
   CoA + 3alpha,7alpha-Dihydroxy-5beta-24-oxocholestanoyl-CoA → Propionyl-CoA + Chenodeoxyglycocholoyl-CoA  (cytosol)
   Genes: contig_1_602206_603249 or contig_1_602161_602661

14. acetyl-CoA:propanoyl-CoA 2-C-acetyltransferase, EC 2.3.1.16
   Acetyl-CoA + Propionyl-CoA ⇌ CoA + 2-Methylacetoacetyl-CoA  (cytosol)
   Genes: contig_1_602206_603249 or contig_1_602161_602661

15. 3alpha,7alpha,12alpha-trihydroxy-5beta-cholanoyl-CoA:propanoyl-CoA C-acyltransferase, EC 2.3.1.176, 2.3.1.154
   Propionyl-CoA + Choloyl-CoA ⇌ CoA + 3alpha,7alpha,12alpha-Trihydroxy-5beta-24-oxocholestanoyl-CoA  (cytosol)
   Genes: contig_1_602164_603243

16. 3alpha,7alpha,12alpha,24-tetrahydroxy-5beta-cholestanoyl-CoA:NAD+ oxidoreductase, EC 1.1.1.35
   NAD + 3alpha,7alpha,12alpha,24-Tetrahydroxy-5beta-cholestanoyl-CoA ⇌ H+ + NADH + 3alpha,7alpha,12alpha-Trihydroxy-5beta-24-oxocholestanoyl-CoA  (cytosol)
   Genes: contig_1_990876_989896

17. 3alpha,7alpha,12alpha,24-tetrahydroxy-5beta-cholestanoyl-CoA:NAD+ oxidoreductase, EC 1.1.1.35
   NAD + (24R,25R)-3alpha,7alpha,12alpha,24-Tetrahydroxy-5beta-cholestan-26- oyl-CoA ⇌ H+ + NADH + 3alpha,7alpha,12alpha-Trihydroxy-5beta-24-oxocholestanoyl-CoA  (cytosol)
   Genes: contig_1_990876_989896

18. 4,8,12-Trimethyltridecanoyl-CoA:propanoyl-CoA C2-4,8,12-trimethyltridecanoyltransferase, EC 2.3.1.176, 2.3.1.154
   Propionyl-CoA + 4,8,12-Trimethyltridecanoyl-CoA ⇌ CoA + 3-Oxopristanoyl-CoA  (cytosol)
   Genes: contig_1_602164_603243

19. Propanoyl-CoA:acetyl-CoA C-acyltransferase, EC 2.3.1.176, 2.3.1.154
   Propionyl-CoA + Chenodeoxycholoyl-CoA ⇌ CoA + 3alpha,7alpha-Dihydroxy-5beta-24-oxocholestanoyl-CoA  (cytosol)
   Genes: contig_1_602164_603243

20. rxn03796, EC 2.3.1.16
   CoA + Benzoyl acetyl-CoA ⇌ H+ + Acetyl-CoA + Benzoyl-CoA  (cytosol)
   Genes: contig_1_602206_603249 or contig_1_602161_602661

21. Acyl-CoA:acetyl-CoA C-acyltransferase, EC 2.3.1.16
   Acetyl-CoA + Acyl-CoA ⇌ CoA + 3-Oxoacyl-CoA  (cytosol)
   Genes: contig_1_602206_603249 or contig_1_602161_602661

22. (3S)-3-Hydroxyacyl-CoA:NAD+ oxidoreductase, EC 1.1.1.35
   NAD + (S)-3-Hydroxyacyl-CoA ⇌ H+ + NADH + 3-Oxoacyl-CoA  (cytosol)
   Genes: contig_1_990876_989896

23. Lauroyl-CoA:acetyl-CoA C-acyltransferase, EC 2.3.1.16
   Acetyl-CoA + Lauroyl-CoA ⇌ CoA + 3-Oxotetradecanoyl-CoA  (cytosol)
   Genes: contig_1_602206_603249 or contig_1_602161_602661

24. (S)-3-Hydroxytetradecanoyl-CoA:NAD+ oxidoreductase, EC 1.1.1.35
   H+ + NADH + 3-Oxotetradecanoyl-CoA → NAD + (S)-3-Hydroxytetradecanoyl-CoA  (cytosol)
   Genes: contig_1_990876_989896

25. rxn07681, EC 2.3.1.16
   Acetyl-CoA + OPC6-CoA ⇌ CoA + 3-Oxo-OPC8-CoA  (cytosol)
   Genes: contig_1_602206_603249 or contig_1_602161_602661

26. rxn07680, EC 1.1.1.35
   NAD + 3-Hydroxy-OPC8-CoA ⇌ H+ + NADH + 3-Oxo-OPC8-CoA  (cytosol)
   Genes: contig_1_990876_989896

27. rxn07685, EC 2.3.1.16
   Acetyl-CoA + OPC4-CoA ⇌ CoA + 3-Oxo-OPC6-CoA  (cytosol)
   Genes: contig_1_602206_603249 or contig_1_602161_602661

28. rxn07684, EC 1.1.1.35
   NAD + 3-Hydroxy-OPC6-CoA ⇌ H+ + NADH + 3-Oxo-OPC6-CoA  (cytosol)
   Genes: contig_1_990876_989896

29. rxn07689, EC 2.3.1.16
   Acetyl-CoA + (+)-7-Isojasmonic acid CoA ⇌ CoA + 3-Oxo-OPC4-CoA  (cytosol)
   Genes: contig_1_602206_603249 or contig_1_602161_602661

30. rxn07688, EC 1.1.1.35
   NAD + 3-Hydroxy-OPC4-CoA ⇌ H+ + NADH + 3-Oxo-OPC4-CoA  (cytosol)
   Genes: contig_1_990876_989896

31. rxn07727, EC 2.3.1.16
   Acetyl-CoA + (4Z,7Z,10Z,13Z,16Z,19Z)-Docosahexaenoyl-CoA ⇌ CoA + (6Z,9Z,12Z,15Z,18Z,21Z)-3-Oxotetracosahexa-6,9,12,15,18,21-enoyl-CoA  (cytosol)
   Genes: contig_1_602206_603249 or contig_1_602161_602661

32. rxn07743, EC 2.3.1.16
   Acetyl-CoA + (4Z,7Z,10Z,13Z,16Z)-Docosapentaenoyl-CoA ⇌ CoA + (6Z,9Z,12Z,15Z,18Z)-3-Oxotetracosapenta-6,9,12,15,18-enoyl-CoA  (cytosol)
   Genes: contig_1_602206_603249 or contig_1_602161_602661

33. 7-methyl-3-oxo-6-octenoyl-CoA:acetyl-CoA C-acyltransferase, EC 2.3.1.16
   CoA + 7-Methyl-3-oxo-6-octenoyl-CoA ⇌ Acetyl-CoA + 5-Methylhex-4-enoyl-CoA  (cytosol)
   Genes: contig_1_602206_603249 or contig_1_602161_602661

34. 3-methylcrotonyl-CoA:acetyl-CoA C-acyltransferase, EC 2.3.1.16
   CoA + 5-Methyl-3-oxo-4-hexenoyl-CoA ⇌ H+ + Acetyl-CoA + Dimethylacryloyl-CoA  (cytosol)
   Genes: contig_1_602206_603249 or contig_1_602161_602661

35. (3S)-3-Hydroxyacyl-CoA:NAD+ oxidoreductase, EC 1.1.1.35
   NAD + (Hydroxymethylphenyl)succinyl-CoA ⇌ H+ + NADH + Benzoylsuccinyl-CoA  (cytosol)
   Genes: contig_1_990876_989896

36. (S)-3-hydroxyacyl-CoA:NAD+ oxidoreductase, EC 1.1.1.35
   H+ + NADH + 3-Oxoadipyl-CoA → NAD + (3S)-3-Hydroxyadipyl-CoA  (cytosol)
   Genes: contig_1_990876_989896

37. 3-hydroxy-5-methylhex-4-enoyl-CoA:NAD+ oxidoreductase, EC 1.1.1.35
   NAD + 3-Hydroxy-5-methylhex-4-enoyl-CoA ⇌ H+ + NADH + 5-Methyl-3-oxo-4-hexenoyl-CoA  (cytosol)
   Genes: contig_1_990876_989896

38. 3-hydroxyacyl-CoA dehydrogenase (3-oxooctadecanoyl-CoA), EC 1.1.1.35
   NAD + (S)-3-Hydroxyoctadecanoyl-CoA → H+ + NADH + 3-Oxostearoyl-CoA  (cytosol)
   Genes: contig_1_990876_989896

39. 3-ketoacyl-CoA thiolase, EC 2.3.1.16
   CoA + 3-Oxostearoyl-CoA → H+ + Acetyl-CoA + Palmitoyl-CoA  (cytosol)
   Genes: contig_1_602206_603249 or contig_1_602161_602661

40. 3-Hydroxy-2-methylpropanoate:NAD+ oxidoreductase, EC 1.1.1.35
   NAD + (2R)-3-hydroxy-2-methylpropanoate ⇌ H+ + NADH + (2S)-2-methyl-3-oxopropanoate  (cytosol)
   Genes: contig_1_990876_989896 or contig_1_943239_942952

Genes: contig_1_602206_603249, contig_1_602161_602661, contig_1_990876_989896, contig_1_602164_603243, contig_1_943239_942952

Subsystem: cholesterol degradation to androstenedione I (cholesterol oxidase)